A KEGG organism pathway
Organism: Burkholderia thailandensis 2002721643 (Prokaryotes > Bacteria > Betaproteobacteria > Burkholderia)
Projected from a reference pathway through KEGG orthologs, so not all of it need apply to this organism.

## Reactions
* 2,5-Dichloro-carboxymethylenebut-2-en-4-olide => 2,5-Dichloro-4-oxohex-2-enedioate. 2,5-Dichloro-carboxymethylenebut-2-en-4-olide + H2O <=> 2,5-Dichloro-4-oxohex-2-enedioate (R06835, EC 3.1.1.45). Catalysed by carboxymethylenebutenolidase: BG87_3357, BG87_723.
* Chloroacetic acid => Glycolate. Chloroacetic acid + H2O <=> Glycolate + Hydrochloric acid (R05287, EC 3.8.1.2, 3.8.1.3). Catalysed by 2-haloacid dehalogenase: dehII (BG87_1904), dehII (BG87_5632), BG87_959; haloacetate dehalogenase: BG87_234.
* cis-2-Chloro-4-carboxymethylenebut-2-en-1,4-olide => 2-Chloromaleylacetate. cis-2-Chloro-4-carboxymethylenebut-2-en-1,4-olide + H2O <=> 2-Chloromaleylacetate (R05511, EC 3.1.1.45). Catalysed by carboxymethylenebutenolidase: BG87_3357, BG87_723.
* trans-4-Carboxymethylenebut-2-en-4-olide => 2-Maleylacetate. trans-4-Carboxymethylenebut-2-en-4-olide + H2O <=> 2-Maleylacetate (R06838, EC 3.1.1.45). Catalysed by carboxymethylenebutenolidase: BG87_3357, BG87_723.
* 4-Chlorocatechol => 3-Chloro-cis,cis-muconate. 4-Chlorocatechol + Oxygen <=> 3-Chloro-cis,cis-muconate (R04258, EC 1.13.11.1). Catalysed by catechol 1,2-dioxygenase: catA (BG87_5609).
* cis-4-Carboxymethylenebut-2-en-4-olide => 2-Maleylacetate. cis-4-Carboxymethylenebut-2-en-4-olide + H2O <=> 2-Maleylacetate (R03893, EC 3.1.1.45). Catalysed by carboxymethylenebutenolidase: BG87_3357, BG87_723.
* 3-Chloro-cis,cis-muconate => Protoanemonin. 3-Chloro-cis,cis-muconate <=> Protoanemonin + Hydrochloric acid + CO2 (R05390, EC 5.5.1.1). Catalysed by muconate cycloisomerase: BG87_5610.
* Protoanemonin => cis-Acetylacrylate. Protoanemonin + H2O <=> cis-Acetylacrylate (R05510, EC 3.1.1.45). Catalysed by carboxymethylenebutenolidase: BG87_3357, BG87_723.
* Tetrachlorocatechol => Tetrachloro-cis,cis-muconate. Tetrachlorocatechol + Oxygen <=> Tetrachloro-cis,cis-muconate (R09134, EC 1.13.11.1). Catalysed by catechol 1,2-dioxygenase: catA.
* 2,3,5-Trichlorodienelactone => 2,3,5-Trichloromaleylacetate. 2,3,5-Trichlorodienelactone + H2O <=> 2,3,5-Trichloromaleylacetate (R09136, EC 3.1.1.45). Catalysed by carboxymethylenebutenolidase: BG87_3357, BG87_723.

Name of this pathway: Chlorocyclohexane and chlorobenzene degradation - Burkholderia thailandensis 2002721643
KEGG pathway bthl00361
Class: Metabolism > Xenobiotics biodegradation and metabolism
